Lipid Metabolism in an organism or community that the file does not name
Subsystem of SRR9275499.asm1 (Gibbons-Lab/2021_microbiome_course_data), a genome-scale metabolic model of an organism or community that the file does not name. It holds 7 reactions and 3 genes.
The model file names no subsystems; reactions are grouped by the subsystem or pathway that their identifiers have in BiGG, VMH, KEGG or MetaCyc, so a group may be only a fragment of its pathway.

- D-Glucarate [extracellular space] ⇌ D-Glucarate [cytosol]. Transport by Glut-5 Transporter into Extracellular Space, no gene assigned.
- ATP + (R)-Glycerate → 3-Phospho-D-glycerate + ADP + H+ in the cytosol. Glycerate kinase, encoded by k141_66_33.
- Sn-Glycero-3-phosphocholine + H2O → Choline + Glycerol 3-phosphate + H+ in the extracellular space. Glycerophosphodiester phosphodiesterase (Glycerophosphocholine), encoded by k141_94_33.
- Glycerophosphoglycerol + H2O → Glycerol 3-phosphate + Glycerol + H+ in the extracellular space. Glycerophosphodiester phosphodiesterase (Glycerophosphoethanolamine), encoded by k141_94_33.
- Glycerophosphoserine + H2O → Glycerol 3-phosphate + H+ + L-Serine in the extracellular space. Glycerophosphodiester phosphodiesterase (Glycerophosphoserine), encoded by k141_94_33.
- Glycerophosphoglycerol [extracellular space] + H2O [cytosol] → Glycerol 3-phosphate [cytosol] + Glycerol [cytosol] + H+ [cytosol]. Glycerophosphodiester phosphodiesterase (Glycerophosphoglycerol), encoded by k141_94_33.
- H2O + Nicotinamide adenine dinucleotide ⇌ AMP + NMN + 2 H+ in the cytosol. NAD diphosphatase, peroxisomal, encoded by k141_98_77.